Path2Models BMID000000141374: Selenocompound metabolism
Organism: Bacillus weihenstephanensis (strain KBAB4)
13 reactions and 19 genes.
The model assigns no subsystems; reactions are grouped by the KEGG pathway of their KEGG reaction, so a group may be only a fragment of its pathway. Arrows are two-way because the pipeline did not curate directions.

- 2 H(+) + 3 H2O + 3 NADP(+) + hydrogen selenide <=> 5 H(+) + selenous acid + 3 NADPH in the intracellular. Hydrogen selenide:NADP+ oxidoreductase (EC 1.8.1.2, 1.8.1.9), encoded by BcerKBAB4_0332 or BcerKBAB4_1417 or BcerKBAB4_4748 or BcerKBAB4_4951. KEGG R03596.
- H(+) + selenous acid + 4 glutathione <=> glutathione disulfide(2-) + 3 H2O + selenodiglutathione(2-) in the intracellular. R09367, no gene assigned. KEGG R09367.
- H(+) + L-alanine zwitterion + an oxidized electron acceptor + hydrogen selenide <=> AH2 + L-selenocysteine zwitterion in the intracellular. L-selenocysteine selenide-lyase (L-alanine-forming) (EC 4.4.1.16), encoded by BcerKBAB4_4803 or MetaCyc_GHRU_4946_MONOMER. KEGG R03599.
- H(+) + O-phosphonato-L-homoserine(2-) + L-selenocysteine zwitterion <=> H(+) + L-selenocystathionine + phosphate in the intracellular. O-phosphorylhomoserine:selenocysteine Se-(3-amino-3-carboxypropyl)transferase (EC 2.5.1.-, 2.5.1.48), encoded by BcerKBAB4_4110. KEGG R04944.
- H(+) + L-selenocystathionine + succinate(2-) <=> L-selenocysteine zwitterion + O-succinyl-L-homoserinate(1-) in the intracellular. O4-succinyl-L-homoserine:L-selenocysteine Se-(3-amino-3-carboxypropyl)transferase (EC 2.5.1.48), encoded by BcerKBAB4_4110. KEGG R04946.
- 2 H(+) + NH4(+) + pyruvate + selenohomocysteine <=> 2 H(+) + L-selenocystathionine + H2O in the intracellular. Selenocystathionine L-homocysteine-lyase (deaminating) (EC 4.4.1.8), encoded by BcerKBAB4_4111 or BcerKBAB4_4219 or BcerKBAB4_4728. KEGG R04941.
- 2 H(+) + selenic acid + ATP <=> 2 H(+) + diphosphate(3-) + adenosine 5'-phosphoselenate in the intracellular. ATP:selenate adenylyltransferase (EC 2.7.7.4), encoded by BcerKBAB4_1345 or MetaCyc_GHRU_1462_MONOMER. KEGG R04929.
- diphosphate(3-) + AMP + Sem-tRNA(Met) <=> L-selenomethionine + ATP + tRNA(Met) in the intracellular. Selenomethionine:tRNAMet ligase (AMP-forming) (EC 6.1.1.10), encoded by BcerKBAB4_0033 or BcerKBAB4_4862. KEGG R04773.
- NH4(+) + 2-oxobutanoate + methylselenol <=> L-selenomethionine + H2O in the intracellular. Selenomethionine methanethiol-lyase (deaminating) (EC 4.4.1.1, 4.4.1.11), encoded by BcerKBAB4_4484. KEGG R04770.
- 5 H(+) + L-selenomethionine + tetrahydropteroyltri-L-glutamate(4-) <=> 5 H(+) + selenohomocysteine + 5-methyltetrahydropteroyltri-L-glutamate(4-) in the intracellular. 5-methyltetrahydropteroyltri-L-glutamate:L-selenohomocysteine Se-methyltransferase (EC 2.1.1.13, 2.1.1.14), encoded by BcerKBAB4_3831 or BcerKBAB4_4108 or MetaCyc_GHRU_3946_MONOMER. KEGG R09365.
- H2O + Se-methyl-L-selenocysteine zwitterion <=> NH4(+) + pyruvate + methylselenol in the intracellular. Se-methyl-L-selenocysteine methaneselenol-lyase (deaminating; pyruvate-forming) (EC 4.4.1.16), encoded by BcerKBAB4_4803. KEGG R09366.
- 2 H2O + 2 NADP(+) + methylselenol <=> 2 H(+) + Methylselenic acid + 2 NADPH in the intracellular. methaneselenol:NADP+ oxidoreductase (EC 1.8.1.9), encoded by BcerKBAB4_0332 or BcerKBAB4_1417 or BcerKBAB4_4748 or BcerKBAB4_4951. KEGG R09372.
- H(+) + phosphate + L-selenocysteinyl-tRNA(Sec) <=> selenophosphate + L-seryl-tRNA(Sec) in the intracellular. selenophosphate:L-seryl-tRNASec selenium transferase (EC 2.9.1.1), encoded by BcerKBAB4_4688. KEGG R08219.